853.0 (lanl/friendlyNets): Nitrogen metabolism
Organism: Faecalibacterium prausnitzii
3 reactions and 2 genes.
The model file names no subsystems; reactions are grouped by the subsystem or pathway that their identifiers have in BiGG, VMH, KEGG or MetaCyc, so a group may be only a fragment of its pathway.

1. carbonate hydro-lyase (carbon-dioxide-forming) (rxn00102_c0), EC 4.2.1.1
   H+ + H2CO3 <-> H2O + CO2  (cytosol)
   Genes: UYJ02558.1

2. ammonia:NAD+ oxidoreductase (rxn00109_c0), EC 1.7.1.10, 1.7.99.1
   H2O + NAD + NH3 <-> Hydroxylamine + NADH + 2 H+  (cytosol)
   Genes: UYJ01935.1

3. carbamate hydro-lyase (rxn05064_c0), EC 3.5.1.110, 4.2.1.104
   Carbamate + 2 H+ -> CO2 + NH3  (cytosol)